Alanine, aspartate and glutamate metabolism in Gardnerella vaginalis
Subsystem of 2702.332 (emmamglass/Gardnerella_Pangenome), a genome-scale metabolic model of Gardnerella vaginalis. It holds 11 reactions and 15 genes.
The model file names no subsystems; reactions are grouped by the subsystem or pathway that their identifiers have in BiGG, VMH, KEGG or MetaCyc, so a group may be only a fragment of its pathway.
The model names genes by KEGG entries, such as gva:HMPREF0424_0465. These are probably homologs, not this organism's own genes.

- L-Aspartate <-> D-Aspartate in the cytosol. Aspartate Racemase (EC 5.1.1.13), encoded by gva:HMPREF0424_0465.
- Citrulline + ATP + L-Aspartate -> L-Argininosuccinate + PPi + AMP + 2 H+ in the cytosol. ARGSS (EC 6.3.4.5), encoded by gva:HMPREF0424_0674.
- L-Argininosuccinate <-> L-Arginine + Fumarate in the cytosol. 2-(Nomega-L-arginino)succinate arginine-lyase (fumarate-forming) (EC 4.3.2.1), encoded by gva:HMPREF0424_0675.
- NADP + 2 L-Glutamate <-> 2-Oxoglutarate + L-Glutamine + NADPH + H+ in the cytosol. GOGAT (EC 1.4.1.13), encoded by ave:Arcve_0800 or dms:E8L03_11935.
- H2O + NADP + L-Glutamate <-> NH3 + NADPH + 2-Oxoglutarate + H+ in the cytosol. Glutamate Dehydrogenase 2 (EC 1.4.1.3, 1.4.1.4), encoded by ave:Arcve_0800 or dms:E8L03_11935.
- 2-Oxoglutarate + L-Alanine <-> Pyruvate + L-Glutamate in the cytosol. ALT (EC 2.6.1.2), encoded by gva:HMPREF0424_0819 or gva:HMPREF0424_1311.
- L-Glutamine + D-fructose-6-phosphate <-> D-Glucosamine phosphate + L-Glutamate in the cytosol. Glucosamine--Fructose-6-Phosphate Aminotransferase (Isomerizing) (EC 2.6.1.16), encoded by gva:HMPREF0424_1065.
- 2-Oxoglutarate + L-Aspartate <-> L-Glutamate + Oxaloacetate in the cytosol. 2-oxoglutarate-glutamate aminotransferase (EC 2.6.1.1), encoded by gva:HMPREF0424_1220.
- ATP + NH3 + L-Glutamate -> ADP + Phosphate + L-Glutamine + H+ in the cytosol. Glutamate-Ammonia Ligase (EC 6.3.1.2), encoded by gva:HMPREF0424_1112 or gva:HMPREF0424_1140.
- H2O + L-Glutamine -> NH3 + L-Glutamate in the cytosol. GLUN (EC 3.5.1.2, 3.5.1.38, 6.3.5.4), encoded by gva:HMPREF0424_0918 or gva:HMPREF0424_0917 or haxi:HAALTHF_04080n.
- H2O + ATP + L-Aspartate + L-Glutamine -> L-Asparagine + PPi + AMP + L-Glutamate + 2 H+ in the cytosol. AS (EC 6.3.5.4), encoded by gva:HMPREF0424_0474.

Genes: ave:Arcve_0800, dms:E8L03_11935, gva:HMPREF0424_0819, gva:HMPREF0424_1311, gva:HMPREF0424_0465, gva:HMPREF0424_0674, gva:HMPREF0424_0918, gva:HMPREF0424_0917, haxi:HAALTHF_04080n, gva:HMPREF0424_1065, gva:HMPREF0424_0675, gva:HMPREF0424_1220, gva:HMPREF0424_1112, gva:HMPREF0424_1140, gva:HMPREF0424_0474